One subsystem of AGORA2 Helicobacter pylori UM037, a genome-scale metabolic model of Helicobacter pylori UM037, version 2.01: 13 reactions and 7 genes.
Reactions are grouped by the subsystem they have in other AGORA2 strains.

reaction | equation | compartment | EC | gene rule | PMID
(S)-2-Aceto-2-hydroxybutanoate isomerase | (S)-2-Aceto-2-hydroxybutanoate ⇌ (R)-3-Hydroxy-3-methyl-2-oxopentanoate | cytoplasm | 1.1.1.86, 5.4.99.3 | N198_RS0109040 or WP_015643958.1 or WP_015643958.1 or N198_RS0109040 | -
(R)-2,3-Dihydroxy-3-methylpentanoate:NADP+ oxidoreductase | (R)-2,3-Dihydroxy-3-methylpentanoate + NADP+ ⇌ (R)-3-Hydroxy-3-methyl-2-oxopentanoate + H+ + NADPH | cytoplasm | 1.1.1.86 | N198_RS0109040 or WP_015643958.1 or N198_RS0109040 or WP_015643958.1 | -
Isoleucine Transaminase | 2-Oxoglutarate + L-isoleucine ⇌ 3-methyl-2-oxopentanoate + L-glutamate | cytoplasm | 2.6.1.42 | 1321939.6.173_18.peg | -
2-oxoisovalerate dehydrogenase (acylating; 3-methyl-2-oxopentanoate) | 3-methyl-2-oxopentanoate + CoA + NAD+ → 2-methylbutanoyl-CoA(4-) + CO2 + NADH | cytoplasm | 1.2.1.25 | - | -
Leucine Transaminase | 2-Oxoglutarate + L-leucine ⇌ 4-methyl-2-oxopentanoate + L-glutamate | cytoplasm | 2.6.1.42, 2.6.1.6, 2.6.1.67 | 1321939.6.173_18.peg | -
2-oxoisovalerate dehydrogenase (acylating; 4-methyl-2-oxopentaoate) | 4-methyl-2-oxopentanoate + CoA + NAD+ ⇌ CO2 + Isovaleryl-CoA + NADH | cytoplasm | 1.2.1.25 | - | -
Valine Transaminase | 2-Oxoglutarate + L-valine ⇌ 3-methyl-2-oxobutanoate + L-glutamate | cytoplasm | 2.6.1.42, 2.6.1.6 | 1321939.6.173_18.peg | -
ketol-acid reductoisomerase (2,3-dihydroxy-3-methylbutanoate) | (R)-2,3-Dihydroxy-3-methylbutanoate + NADP+ ⇌ (S)-2-Acetolactate + H+ + NADPH | cytoplasm | 1.1.1.86 | 1321939.6.675.peg | -
(S)-2-Acetolactate isomerase | (S)-2-Acetolactate ⇌ 2-Oxo-3-hydroxyisovalerate | cytoplasm | 5.4.99.3, 1.1.1.86 | 1321939.6.675.peg | -
ketol-acid reductoisomerase (2,3-dihydroxy-3-methylbutanoate) | (R)-2,3-Dihydroxy-3-methylbutanoate + NADP+ ⇌ 2-Oxo-3-hydroxyisovalerate + H+ + NADPH | cytoplasm | 1.1.1.86 | 1321939.6.675.peg | -
ketol-acid reductoisomerase (2-Acetolactate) | (S)-2-Aceto-2-hydroxybutanoate + H+ + NADPH ⇌ (R)-2,3-Dihydroxy-3-methylpentanoate + NADP+ | cytoplasm | 1.1.1.86 | 1321939.6.675.peg | -
2-Methylacetyl-CoA thiolase | 2-methylacetoacetyl-CoA(4-) + CoA → Acetyl-CoA + Propanoyl-CoA | cytoplasm | 2.3.1.16 | N198_RS13605 | -
3-oxoacid CoA-transferase (Succinyl-CoA: acetoacetate) | Acetoacetate + Succinyl-CoA ⇌ Acetoacetyl-CoA + Succinate | cytoplasm | 2.8.3.5 | N198_RS13595 or N198_RS13600 | -

Genes: N198_RS0109040, WP_015643958.1, 1321939.6.675.peg, 1321939.6.173_18.peg, N198_RS13605, N198_RS13595, N198_RS13600

Subsystem: Valine, leucine, and isoleucine metabolism